Path2Models BMID000000142191: Fructose and mannose metabolism
Organism: Neisseria gonorrhoeae TCDC-NG08107
7 reactions and 4 genes.
The model assigns no subsystems; reactions are grouped by the KEGG pathway of their KEGG reaction, so a group may be only a fragment of its pathway. Arrows are two-way because the pipeline did not curate directions.

1. D-fructose-1,6-bisphosphate D-glyceraldehyde-3-phosphate-lyase (glycerone-phosphate-forming) (MNXR2184_i), EC 4.1.2.13
   D-fructofuranose 1,6-bisphosphate(4-) <-> D-glyceraldehyde 3-phosphate + glycerone phosphate  (intracellular)
   Genes: NGTW08_0018

2. D-glyceraldehyde-3-phosphate aldose-ketose-isomerase (MNXR5115_i), EC 5.3.1.1
   glycerone phosphate <-> D-glyceraldehyde 3-phosphate  (intracellular)
   Genes: NGTW08_0002

3. D-Fructose 1-phosphate D-glyceraldehyde-3-phosphate-lyase (MNXR2185_i), EC 4.1.2.13
   D-glyceraldehyde + glycerone phosphate <-> D-fructofuranose 1-phosphate(2-)  (intracellular)
   Genes: NGTW08_0018

4. D-Fructose-1,6-bisphosphate 1-phosphohydrolase (MNXR39683_i), EC 3.1.3.11
   H2O + D-fructofuranose 1,6-bisphosphate(4-) <-> beta-D-fructofuranose 6-phosphate(2-) + phosphate  (intracellular)
   Genes: NGTW08_0761

5. ATP:D-fructose-6-phosphate 1-phosphotransferase (MNXR39694_i), EC 2.7.1.11
   H(+) + D-fructofuranose 1,6-bisphosphate(4-) + ADP <-> ATP + beta-D-fructofuranose 6-phosphate(2-)  (intracellular)
   Genes: NGTW08_0761

6. diphosphate:D-fructose-6-phosphate 1-phosphotransferase (MNXR39690_i), EC 2.7.1.90
   H(+) + D-fructofuranose 1,6-bisphosphate(4-) + phosphate <-> diphosphate(3-) + beta-D-fructofuranose 6-phosphate(2-)  (intracellular)
   Genes: NGTW08_0761

7. D-mannose 6-phosphate 1,6-phosphomutase (MNXR4351_i), EC 5.4.2.8
   alpha-D-mannose 1-phosphate(2-) <-> D-mannopyranose 6-phosphate(2-)  (intracellular)
   Genes: NGTW08_0410

Genes: NGTW08_0018, NGTW08_0002, NGTW08_0761, NGTW08_0410